One subsystem of SRR9222312.asm1 (Gibbons-Lab/2021_microbiome_course_data), a genome-scale metabolic model of an organism or community that the file does not name: 3 reactions and 2 genes.
The model file names no subsystems; reactions are grouped by the subsystem or pathway that their identifiers have in BiGG, VMH, KEGG or MetaCyc, so a group may be only a fragment of its pathway.

reaction | equation | compartment | EC | gene rule | PMID
Myo Inositol 1 phosphate synthase | D-Glucose 6-phosphate => 1D-myo-Inositol 1-phosphate | cytosol | 5.5.1.4 | k141_21_141 | -
1D-myo-inositol-3-phosphate lyase (isomerizing) | D-Glucose 6-phosphate <=> 1D-myo-Inositol 3-phosphate | cytosol | 5.5.1.4 | - | -
1D-myo-Inositol 3-phosphate phosphohydrolase | H2O + 1D-myo-Inositol 3-phosphate => Myo-Inositol + Phosphate | cytosol | 3.1.3.25 | k141_21_202 | -

Subsystem: Inositol phosphate metabolism